GCA_000742135.1 (dienerlab/2026_strain_course): pyruvate fermentation to acetate II
Organism: an organism or community that the file does not name
4 reactions and 12 genes.

- Pyruvate + NAD + CoA -> CO2 + NADH + Acetyl-CoA in the cytosol. pyruvate:NAD+ 2-oxidoreductase (CoA-acetylating) (EC 1.2.1.104), encoded by KN046818_1_575 and KN046818_1_721 and KN046818_1_722.
- Phosphate + Acetyl-CoA <-> CoA + Acetylphosphate in the cytosol. acetyl-CoA:phosphate acetyltransferase (EC 2.3.1.8), encoded by KN046818_1_3381 or KN046818_1_3815 or KN046818_1_3912.
- ATP + Acetate <-> ADP + Acetylphosphate in the cytosol. ATP:acetate phosphotransferase (EC 2.7.2.15, 2.7.2.1), encoded by KN046818_1_2659 or KN046818_1_2734 or KN046818_1_3371 or KN046818_1_3812 or KN046818_1_3813 or KN046818_1_3913.
- ATP + Propionate <-> ADP + Propionyl phosphate in the cytosol. ATP:propanoate phosphotransferase (EC 2.7.2.15, 2.7.2.1), encoded by KN046818_1_2659 or KN046818_1_2734 or KN046818_1_3371 or KN046818_1_3812 or KN046818_1_3813 or KN046818_1_3913.